Path2Models BMID000000140343: Vitamin B6 metabolism
Organism: Haemophilus influenzae (strain PittGG)
16 reactions and 9 genes.
The model assigns no subsystems; reactions are grouped by the KEGG pathway of their KEGG reaction, so a group may be only a fragment of its pathway. Arrows are two-way because the pipeline did not curate directions.

1. Pyridoxamine-5'-phosphate:oxygen oxidoreductase (deaminating), EC 1.4.3.5
   H2O + pyridoxamine 5'-phosphate(1-) + dioxygen <-> NH4(+) + pyridoxal 5'-phosphate + hydrogen peroxide  (intracellular)
   Genes: CGSHiGG_07835 or MetaCyc_GJA4_1382_MONOMER

2. Pyridoxamine:oxygen oxidoreductase (deaminating), EC 1.4.3.5
   H2O + dioxygen + pyridoxaminium(1+) <-> NH4(+) + hydrogen peroxide + pyridoxal  (intracellular)
   Genes: CGSHiGG_07835

3. Pyridoxine:oxygen oxidoreductase (deaminating), EC 1.1.3.12, 1.4.3.5
   dioxygen + pyridoxine <-> hydrogen peroxide + pyridoxal  (intracellular)
   Genes: CGSHiGG_07835

4. Pyridoxine:NADP+ 4-oxidoreductase, EC 1.1.1.65
   H(+) + pyridoxal + NADPH <-> pyridoxine + NADP(+)  (intracellular)
   Genes: CGSHiGG_07835

5. ATP:pyridoxine 5'-phosphotransferase, EC 2.7.1.-, 2.7.1.35
   H(+) + pyridoxine 5'-phosphate(2-) + ADP <-> ATP + pyridoxine  (intracellular)

6. ATP:pyridoxal 5'-phosphotransferase, EC 2.7.1.35
   H(+) + pyridoxal 5'-phosphate + ADP <-> ATP + pyridoxal  (intracellular)

7. Pyridoxal 5-phosphate synthase, EC 4.3.3.6
   H(+) + pyridoxal 5'-phosphate + 3 H2O + L-glutamate + phosphate <-> D-ribulose 5-phosphate(2-) + L-glutamine zwitterion + D-glyceraldehyde 3-phosphate  (intracellular)
   Genes: CGSHiGG_01920 or CGSHiGG_01915

8. Pyridoxine 5-phosphate:oxygen oxidoreductase, EC 1.4.3.5
   dioxygen + pyridoxine 5'-phosphate(2-) <-> pyridoxal 5'-phosphate + hydrogen peroxide  (intracellular)
   Genes: CGSHiGG_07835 or MetaCyc_GJA4_1382_MONOMER

9. ATP:pyridoxal 5'-phosphotransferase, EC 2.7.1.35
   H(+) + pyridoxamine 5'-phosphate(1-) + ADP <-> ATP + pyridoxaminium(1+)  (intracellular)

10. R07406, EC 1.1.1.262
   2 H(+) + (2S)-2-amino-3-oxo-4-(phosphonatooxy)butanoate <-> 3-ammonio-2-oxopropyl phosphate(1-) + CO(2)  (intracellular)

11. pyridoxine 5'-phosphate synthase, EC 2.6.99.2
   H(+) + 2 H2O + pyridoxine 5'-phosphate(2-) + phosphate <-> 3-ammonio-2-oxopropyl phosphate(1-) + 1-deoxy-D-xylulose 5-phosphate(2-)  (intracellular)

12. O-Phospho-4-hydroxy-L-threonine phospho-lyase (adding water), EC 4.2.3.1
   H2O + 4-(phosphonooxy)-L-threonine <-> 4-hydroxy-L-threonine + phosphate  (intracellular)
   Genes: CGSHiGG_02985

13. O-Phospho-4-hydroxy-L-threonine:2-oxoglutarate aminotransferase, EC 2.6.1.52
   2-oxoglutarate + 4-(phosphonooxy)-L-threonine <-> (R)-3-hydroxy-2-oxo-4-(phosphonatoooxy)butanoate + L-glutamate  (intracellular)
   Genes: CGSHiGG_09535 or MetaCyc_GJA4_1657_MONOMER

14. 4-phospho-D-erythronate:NAD+ 2-oxidoreductase, EC 1.1.1.290
   H(+) + NADH(2-) + (R)-3-hydroxy-2-oxo-4-(phosphonatoooxy)butanoate <-> 4-O-phosphonato-D-erythronate(3-) + NAD(+)  (intracellular)
   Genes: MetaCyc_GJA4_959_MONOMER

15. D-erythrose 4-phosphate:NAD+ oxidoreductase, EC 1.2.1.72
   H2O + D-erythrose 4-phosphate(2-) + NAD(+) <-> 2 H(+) + NADH(2-) + 4-O-phosphonato-D-erythronate(3-)  (intracellular)
   Genes: MetaCyc_GJA4_417_MONOMER

16. NAD-dependent threonine 4-phosphate dehydrogenase, EC 1.1.1.262
   2 H(+) + NADH(2-) + (2S)-2-amino-3-oxo-4-(phosphonatooxy)butanoate <-> 4-(phosphonooxy)-L-threonine + NAD(+)  (intracellular)

Genes: CGSHiGG_01920, CGSHiGG_01915, CGSHiGG_07835, MetaCyc_GJA4_1382_MONOMER, CGSHiGG_02985, CGSHiGG_09535, MetaCyc_GJA4_1657_MONOMER, MetaCyc_GJA4_959_MONOMER, MetaCyc_GJA4_417_MONOMER